model (chan-csu/OptForce_Bdoh): pyrimidine deoxyribonucleosides degradation
Organism: an organism or community that the file does not name
3 reactions and 2 genes.
The model file names no subsystems; reactions are grouped by the subsystem or pathway that their identifiers have in BiGG, VMH, KEGG or MetaCyc, so a group may be only a fragment of its pathway.

- H+ + H2O + Deoxycytidine <-> NH3 + Deoxyuridine. Deoxycytidine aminohydrolase, encoded by CLAU_3828.
- Phosphate + Deoxyuridine <-> Uracil + deoxyribose-1-phosphate. deoxyuridine:orthophosphate 2-deoxy-D-ribosyltransferase, encoded by CLAU_3832.
- Phosphate + Thymidine <-> deoxyribose-1-phosphate + Thymine. Thymidine:orthophosphate deoxyribosyltransferase, encoded by CLAU_3832.